A KEGG organism pathway
Organism: Bacillus sp. V3 (Prokaryotes > Bacteria > Bacilli > Bacillus)
Genes are placed on KEGG's reference pathway by orthology. The organism may not use every step.
Only part of this genome's gene assignments is listed here.

[Reaction sequence 1 (genes listed for only part of it)]
1. Ammonia => L-Glutamine. ATP + L-Glutamate + Ammonia <=> ADP + Orthophosphate + L-Glutamine (R00253, EC 6.3.1.2). Catalysed by glutamine synthetase: glnA (I7V34_04445).
2. L-Glutamine => Carbamoyl phosphate. 2 ATP + L-Glutamine + HCO3- + H2O <=> 2 ADP + Orthophosphate + L-Glutamate + Carbamoyl phosphate (R00575, EC 6.3.5.5). Catalysed by carbamoyl-phosphate synthase large subunit: I7V34_18565.
3. Carbamoyl phosphate => L-Citrulline. Carbamoyl phosphate + L-Ornithine <=> Orthophosphate + L-Citrulline (R01398, EC 2.1.3.3). Catalysed by ornithine carbamoyltransferase: argF (I7V34_18570).
4. L-Citrulline => N-(L-Arginino)succinate. Reaction R01954.
5. N-(L-Arginino)succinate => L-Arginine. N-(L-Arginino)succinate <=> Fumarate + L-Arginine (R01086, EC 4.3.2.1). Catalysed by argininosuccinate lyase: argH (I7V34_11370).
6. L-Arginine => CO2 + Ammonia. Reaction R13308.

[Further reactions]
- N-Acetyl-L-glutamate => N-Acetyl-L-glutamate 5-phosphate. ATP + N-Acetyl-L-glutamate <=> ADP + N-Acetyl-L-glutamate 5-phosphate (R02649, EC 2.7.2.8). Catalysed by acetylglutamate kinase: argB (I7V34_18550).
- N-Acetyl-L-glutamate 5-semialdehyde => N-Acetylornithine. N-Acetylornithine + 2-Oxoglutarate <=> N-Acetyl-L-glutamate 5-semialdehyde + L-Glutamate (R02283, EC 2.6.1.11). Catalysed by acetylornithine/N-succinyldiaminopimelate aminotransferase: I7V34_18555.
- L-Arginine => L-Ornithine + Urea. L-Arginine + H2O <=> L-Ornithine + Urea (R00551, EC 3.5.3.1). Catalysed by arginase: rocF (I7V34_17650).
- L-Glutamine => Ammonia. L-Glutamine + H2O <=> L-Glutamate + Ammonia (R00256, EC 3.5.1.2, 6.3.5.5). Catalysed by glutaminase: glsA (I7V34_03160), glsA (I7V34_05135); carbamoyl-phosphate synthase large subunit: I7V34_18565; phosphoribosylformylglycinamidine synthase subunit PurQ / glutaminase: purQ (I7V34_18455).

This pathway is Arginine biosynthesis - Bacillus sp. V3.
KEGG pathway bacv00220
Class: Metabolism > Amino acid metabolism

[Modules complete in this genome]
- Ornithine biosynthesis, glutamate => ornithine (M00028)
